29391.22 (emmamglass/PATHGENN): Drug metabolism - other enzymes
Organism: Gemella morbillorum
8 reactions and 7 genes.
The model file names no subsystems; reactions are grouped by the subsystem or pathway that their identifiers have in BiGG, VMH, KEGG or MetaCyc, so a group may be only a fragment of its pathway.
The model names genes by KEGG entries, such as gmo:NCTC11323_01416. These are probably homologs, not this organism's own genes.

- 5-Fluorouridine + ATP <=> 5-Fluorouridine monophosphate + ADP + H+ in the cytosol. ATP:5-fluorouridine 5'-phosphotransferase (EC 2.7.1.48), encoded by gmo:NCTC11323_01416.
- Floxuridine + ATP <=> 5-Fluorodeoxyuridine monophosphate + ADP + H+ in the cytosol. ATP:5-fluorodeoxyuridine 5'-phosphotransferase (EC 2.7.1.21), encoded by gmo:NCTC11323_00851.
- 6-Methylmercaptopurine + PRPP <=> 6-Methylthioinosine-5'-monophosphate + PPi + H+ in the cytosol. 6-Methylthiopurine 5'-Monophosphate Ribonucleotide:Diphosphate Phospho-D-Ribosyltransferase (EC 2.4.2.8), encoded by gmo:NCTC11323_01640.
- Mercaptopurine + PRPP <=> 6-Thioinosine 5'-monophosphate + PPi + H+ in the cytosol. 6-Thioinosine 5'-Monophosphate:Diphosphate Phospho-D-Ribosyltransferase (EC 2.4.2.8), encoded by gmo:NCTC11323_01640.
- 6-Thioinosine 5'-monophosphate + H2O + NAD <=> 6-Thioxanthine 5'-monophosphate + NADH + H+ in the cytosol. 6-thioinosine 5'-monophosphate:NAD+ oxidoreductase (EC 1.1.1.205), encoded by gmo:NCTC11323_01482 or saf:SULAZ_0484.
- H2O + ATP + L-Glutamine + 6-Thioxanthine 5'-monophosphate <=> 6-Thioguanosine monophosphate + PPi + AMP + L-Glutamate + 3 H+ in the cytosol. 6-Thioxanthine 5'-Monophosphate:L-Glutamine Amido-Ligase (Amp-Forming) (EC 6.3.5.2), encoded by gmo:NCTC11323_00158.
- Thioguanine + PRPP <=> PPi + H+ + 6-Thioguanosine monophosphate in the cytosol. 6-Thioguanosine Monophosphate:Diphosphate Phospho-D-Ribosyltransferase (EC 2.4.2.8), encoded by gmo:NCTC11323_01640.
- 5'-Deoxy-5-fluorocytidine + H2O + H+ <=> Doxifluridine + NH3 in the cytosol. 5'-deoxy-5-fluorocytidine aminohydrolase (EC 3.5.4.5), encoded by tsu:Tresu_0014.

Genes: gmo:NCTC11323_01416, gmo:NCTC11323_01482, saf:SULAZ_0484, gmo:NCTC11323_00158, gmo:NCTC11323_00851, gmo:NCTC11323_01640, tsu:Tresu_0014